Generated by homology with MetaCyc database (JunGeng/Microbiota-D3): dTDP-L-daunosamine biosynthesis
Organism: an organism or community that the file does not name
3 reactions and 4 genes.

1. glucose-1-phosphate thymidylyltransferase;dTDP-glucose pyrophosphorylase, EC 2.7.7.24
   alpha-D-glucopyranose 1-phosphate + H+ + dTTP → dTDP-alpha-D-glucose + diphosphate  (system)
   Genes: WP_004605732.1 or WP_004606706.1

2. dTDP-glucose 4,6-dehydratase;dTDP-D-glucose 4,6-dehydratase;dTDP-glucose-4,6-dehydratase, EC 4.2.1.46
   dTDP-alpha-D-glucose → dTDP-4-dehydro-6-deoxy-alpha-D-glucopyranose + H2O  (system)
   Genes: WP_009248668.1

3. dTDP-4-dehydro-6-deoxy-alpha-D-glucose 3,5-epimerase;dTDP-4-dehydrorhamnose 3,5-epimerase;dTDP-4-keto-6-deoxyglucose 3,5-epimerase;dTDP-4-dehydro-6-deoxy-glucose-3,5-epimerase;dTDP-alpha-L-rhamnose synthase, EC 5.1.3.13
   dTDP-4-dehydro-6-deoxy-alpha-D-glucopyranose → dTDP-4-dehydro-beta-L-rhamnose  (system)
   Genes: WP_004605729.1

Genes: WP_004605732.1, WP_004606706.1, WP_009248668.1, WP_004605729.1